fatty acid beta-oxidation VI (peroxisome) in an organism or community that the file does not name
Subsystem of BPE_RA11 (Devlin-Moyer/macaw), a genome-scale metabolic model of an organism or community that the file does not name. It holds 6 reactions and 5 genes.

1. 2,3,4-saturated fatty acyl-CoA ligase;Long-chain-fatty-acid--CoA ligase ACSBG2;long-chain acyl-CoA synthetase;short chain acyl-CoA synthetase;Long-chain-fatty-acid--CoA ligase 6;fatty acid-CoA ligase;fatty acid:CoA ligase (AMP-forming);fatty acyl-CoA synthetase;Long-chain-fatty-acid--CoA ligase ACSBG1;Long-chain-fatty-acid--CoA ligase 5;Long-chain-fatty-acid--CoA ligase 4;Long-chain-fatty-acid--CoA ligase 3 (ACYLCOASYN-RXN), EC 6.2.1.3
   ATP + CoA + CPD66-39 → AMP + diphosphate + Saturated-Fatty-Acyl-CoA  (system)
   Genes: BP1099 or BP2811

2. acyl-CoA oxidase;acyl-coenzyme A oxidase;fatty-acyl coenzyme A oxidase;fatty acyl-CoA oxidase;acyl coA oxidase;branched chain fatty acyl-CoA oxidase (RXN-11026), EC 1.3.3.6
   oxygen + Saturated-Fatty-Acyl-CoA → hydrogen peroxide + trans-2,3-dehydroacyl-CoA  (system)
   Genes: BP1537

3. (3S)-3-hydroxyacyl-CoA hydro-lyase;Enoyl-CoA hydratase, mitochondrial;enoyl-CoA hydratase;2-enoyl-CoA hydratase (ENOYL-COA-HYDRAT-RXN), EC 4.2.1.17
   trans-2,3-dehydroacyl-CoA + H2O → (3S)-3-hydroxyacyl-CoA  (system)
   Genes: BP0669

4. 3-hydroxyacyl-CoA dehydrogenase;(S)-3-hydroxyacyl-CoA:NAD+ oxidoreductase;3-hydroxyacyl-CoA dehydrogenase type-2;3S-hydroxyacyl-CoA dehydrogenase;Hydroxyacyl-coenzyme A dehydrogenase, mitochondrial (OHACYL-COA-DEHYDROG-RXN), EC 1.1.1.35
   (3S)-3-hydroxyacyl-CoA + NAD+ → 3-KETOACYL-COA + NADH + H+  (system)
   Genes: BP0669

5. (R)-specific enoyl-CoA hydratase;D-specific enoyl-CoA hydratase;trans-2-enoyl-CoA hydratase 2;D-3-hydroxyacyl-CoA hydro-lyase (RXN-7699), EC 4.2.1.119
   D-3-HYDROXYACYL-COA ⇌ trans-2,3-dehydroacyl-CoA + H2O  (system)
   Genes: BP3201

6. 3-hydroxyacyl-CoA dehydrogenase;3R-hydroxyacyl-CoA dehydrogenase (RXN66-485)
   D-3-HYDROXYACYL-COA + NAD+ → 3-KETOACYL-COA + NADH + H+  (system)
   Genes: BP3201
   Evidence: PMID 20558530

Genes: BP1537, BP1099, BP2811, BP3201, BP0669